Pathway: alpha-Linolenic acid metabolism - Psychrobacillus sp. INOP01
KEGG pathway psyb00592
Organism: Psychrobacillus sp. INOP01 (Prokaryotes > Bacteria > Bacilli > Psychrobacillus)
The steps and any description are KEGG's general ones. This genome's genes are matched to them by orthology.
Class: Metabolism > Lipid metabolism

Reactions:
- 3-Oxo-OPC8-CoA => OPC6-CoA. OPC6-CoA + Acetyl-CoA <=> CoA + 3-Oxo-OPC8-CoA (R07891, EC 2.3.1.16). Catalysed by acetyl-CoA acyltransferase: KD050_04520, KD050_13695.
- 3-Oxo-OPC6-CoA => OPC4-CoA. OPC4-CoA + Acetyl-CoA <=> CoA + 3-Oxo-OPC6-CoA (R07895, EC 2.3.1.16). Catalysed by acetyl-CoA acyltransferase: KD050_04520, KD050_13695.
- 3-Oxo-OPC4-CoA => (+)-7-Isojasmonic acid CoA. (+)-7-Isojasmonic acid CoA + Acetyl-CoA <=> CoA + 3-Oxo-OPC4-CoA (R07899, EC 2.3.1.16). Catalysed by acetyl-CoA acyltransferase: KD050_04520, KD050_13695.
